One subsystem of bin8.mdl (vicru93/Community-scale-metabolic-modelling-in-AD), a genome-scale metabolic model of an organism or community that the file does not name: 13 reactions and 19 genes.
The model file names no subsystems; reactions are grouped by the subsystem or pathway that their identifiers have in BiGG, VMH, KEGG or MetaCyc, so a group may be only a fragment of its pathway.

- H2O + 2 ATP + CO2 + NH3 -> 2 ADP + Phosphate + 3 H+ + Carbamoylphosphate in the cytosol. Carbon-dioxide:ammonia ligase (ADP-forming,carbamate-phosphorylating) (EC 6.3.4.16), encoded by bin8_SPAdes_re-assembly_contigs.fa_assembly.RAST.CDS.17_mRNA and bin8_SPAdes_re-assembly_contigs.fa_assembly.RAST.CDS.17.
- 2 H2O + NADP + 1-Pyrroline-5-carboxylate <-> NADPH + L-Glutamate + H+ in the cytosol. (S)-1-pyrroline-5-carboxylate:NADP+ oxidoreductase (EC 1.5.1.12), encoded by bin8_SPAdes_re-assembly_contigs.fa_assembly.RAST.CDS.1055.
- L-Glutamine + D-fructose-6-phosphate <-> L-Glutamate + D-Glucosamine phosphate in the cytosol. L-glutamine:D-fructose-6-phosphate isomerase (deaminating) (EC 2.6.1.16), encoded by bin8_SPAdes_re-assembly_contigs.fa_assembly.RAST.CDS.1652_mRNA and bin8_SPAdes_re-assembly_contigs.fa_assembly.RAST.CDS.1143 and bin8_SPAdes_re-assembly_contigs.fa_assembly.RAST.CDS.1143_mRNA and bin8_SPAdes_re-assembly_contigs.fa_assembly.RAST.CDS.1652.
- H2O + NAD + L-Glutamate <-> NADH + NH3 + 2-Oxoglutarate + H+ in the cytosol. L-Glutamate:NAD+ oxidoreductase (deaminating) (EC 1.4.1.2, 1.4.1.3, 1.4.1.4), encoded by bin8_SPAdes_re-assembly_contigs.fa_assembly.RAST.CDS.194.
- H2O + NADP + L-Glutamate <-> NADPH + NH3 + 2-Oxoglutarate + H+ in the cytosol. L-Glutamate:NADP+ oxidoreductase (deaminating) (EC 1.4.1.3, 1.4.1.4), encoded by bin8_SPAdes_re-assembly_contigs.fa_assembly.RAST.CDS.194.
- 2-Oxoglutarate + L-Aspartate <-> L-Glutamate + Oxaloacetate in the cytosol. L-Aspartate:2-oxoglutarate aminotransferase (EC 2.6.1.1), encoded by bin8_SPAdes_re-assembly_contigs.fa_assembly.RAST.CDS.192_mRNA and bin8_SPAdes_re-assembly_contigs.fa_assembly.RAST.CDS.192 and bin8_SPAdes_re-assembly_contigs.fa_assembly.RAST.CDS.114 and bin8_SPAdes_re-assembly_contigs.fa_assembly.RAST.CDS.92_mRNA and bin8_SPAdes_re-assembly_contigs.fa_assembly.RAST.CDS.114_mRNA and bin8_SPAdes_re-assembly_contigs.fa_assembly.RAST.CDS.92.
- ATP + NH3 + L-Glutamate -> ADP + Phosphate + L-Glutamine + H+ in the cytosol. L-Glutamate:ammonia ligase (ADP-forming) (EC 6.3.1.2), encoded by bin8_SPAdes_re-assembly_contigs.fa_assembly.RAST.CDS.28 and bin8_SPAdes_re-assembly_contigs.fa_assembly.RAST.CDS.301_mRNA and bin8_SPAdes_re-assembly_contigs.fa_assembly.RAST.CDS.28_mRNA and bin8_SPAdes_re-assembly_contigs.fa_assembly.RAST.CDS.301.
- H2O + L-Glutamine -> NH3 + L-Glutamate in the cytosol. L-Glutamine amidohydrolase (EC 3.5.1.38, 3.5.1.2, 6.3.5.5, 6.3.5.4), encoded by bin8_SPAdes_re-assembly_contigs.fa_assembly.RAST.CDS.1121.
- Pyruvate + L-Glutamate -> 2-Oxoglutarate + L-Alanine in the cytosol. L-Alanine:2-oxoglutarate aminotransferase (EC 2.6.1.2), no gene assigned.
- L-Argininosuccinate -> L-Arginine + Fumarate in the cytosol. 2-(Nomega-L-arginino)succinate arginine-lyase (fumarate-forming) (EC 4.3.2.1), no gene assigned.
- NH3 + Fumarate -> L-Aspartate in the cytosol. L-Aspartate ammonia-lyase (EC 3.5.1.38, 4.3.1.1), no gene assigned.
- ATP + NH3 + L-Aspartate -> PPi + AMP + 2 H+ + L-Asparagine in the cytosol. L-Aspartate:ammonia ligase (AMP-forming) (EC 6.3.1.1, 6.3.5.4), no gene assigned.
- ATP + L-Aspartate + Citrulline -> PPi + AMP + 2 H+ + L-Argininosuccinate in the cytosol. L-Citrulline:L-aspartate ligase (AMP-forming) (EC 6.3.4.5), no gene assigned.

Genes: bin8_SPAdes_re-assembly_contigs.fa_assembly.RAST.CDS.1652_mRNA, bin8_SPAdes_re-assembly_contigs.fa_assembly.RAST.CDS.1143, bin8_SPAdes_re-assembly_contigs.fa_assembly.RAST.CDS.1143_mRNA, bin8_SPAdes_re-assembly_contigs.fa_assembly.RAST.CDS.1652, bin8_SPAdes_re-assembly_contigs.fa_assembly.RAST.CDS.194, bin8_SPAdes_re-assembly_contigs.fa_assembly.RAST.CDS.28, bin8_SPAdes_re-assembly_contigs.fa_assembly.RAST.CDS.301_mRNA, bin8_SPAdes_re-assembly_contigs.fa_assembly.RAST.CDS.28_mRNA, bin8_SPAdes_re-assembly_contigs.fa_assembly.RAST.CDS.301, bin8_SPAdes_re-assembly_contigs.fa_assembly.RAST.CDS.17_mRNA, bin8_SPAdes_re-assembly_contigs.fa_assembly.RAST.CDS.17, bin8_SPAdes_re-assembly_contigs.fa_assembly.RAST.CDS.1121, bin8_SPAdes_re-assembly_contigs.fa_assembly.RAST.CDS.192_mRNA, bin8_SPAdes_re-assembly_contigs.fa_assembly.RAST.CDS.192, bin8_SPAdes_re-assembly_contigs.fa_assembly.RAST.CDS.114, bin8_SPAdes_re-assembly_contigs.fa_assembly.RAST.CDS.92_mRNA, bin8_SPAdes_re-assembly_contigs.fa_assembly.RAST.CDS.114_mRNA, bin8_SPAdes_re-assembly_contigs.fa_assembly.RAST.CDS.92, bin8_SPAdes_re-assembly_contigs.fa_assembly.RAST.CDS.1055

Subsystem: Alanine, aspartate and glutamate metabolism